Phospholipid Biosynthesis CL(14:0/12:0/14:0/12:0) (SMP0580232)

Organism: Escherichia coli 536
Category: Metabolite Pathway / Metabolic

Summary:
Phospholipids are membrane components in E. coli. The major phospholipids of E. coli are phosphatidylethanolamine, phosphatidylglycerol, and cardiolipin. All phospholipids contain sn-glycerol-3-phosphate esterified with fatty acids at the sn-1 and sn-2 positions. The reaction starts from a glycerone phosphate (dihydroxyacetone phosphate) produced in glycolysis. The glycerone phosphate is transformed into an sn-glycerol 3-phosphate (glycerol 3 phosphate) by NADPH-driven glycerol-3-phosphate dehydrogenase. sn-Glycerol 3-phosphate is transformed to a 1-acyl-sn-glycerol 3-phosphate (lysophosphatidic acid). This can be achieved by an sn-glycerol-3-phosphate acyltransferase that interacts either with a long-chain acyl-CoA or with an acyl-[acp]. The 1-acyl-sn-glycerol 3-phosphate is transformed into a 1,2-diacyl-sn-glycerol 3-phosphate (phosphatidic acid) through a 1-acylglycerol-3-phosphate O-acyltransferase. This compound is then converted into a CPD-diacylglycerol through a CTP phosphatidate cytididyltransferase. CPD-diacylglycerol can be transformed either into an L-1-phosphatidylserine or an L-1-phosphatidylglycerol-phosphate through a phosphatidylserine synthase or a phosphatidylglycerophosphate synthase, respectively. The L-1-phosphatidylserine transforms into L-1-phosphatidylethanolamine through a phosphatidylserine decarboxylase. On the other hand, L-1-phosphatidylglycerol-phosphate gets transformed into an L-1-phosphatidyl-glycerol through a phosphatidylglycerophosphatase. These 2 products combine to produce a cardiolipin and an ethanolamine. The L-1 phosphatidyl-glycerol can also interact with cardiolipin synthase resulting in a glycerol and a cardiolipin.

References:
PMID 8041620, PMID 9278503, PMID 16738553, PMID 10074094, PMID 6251087, PMID 6997313, PMID 1557036, PMID 2995358, PMID 2002065, PMID 9205837, PMID 3042771, PMID 7610040, PMID 3003065, PMID 8195097, PMID 9097040, PMID 2846511, PMID 8940025